Galactose metabolism in Homo sapiens
Subsystem of blankName (QuantitativeBiology/ai-hackathon-humangem), a genome-scale metabolic model of Homo sapiens. It holds 21 reactions and 26 genes.

reaction | equation | compartment | EC | gene rule | PMID
MAR04130 | ATP + galactose -> ADP + alpha-D-galactose-1-phosphate + H+ | cytosol | 2.7.1.6 | GALK1 or GALK2 | -
MAR04131: UDP-glucose:alpha-D-galactose-1-phosphate uridylyltransferase | glucose-1-phosphate + UDP-galactose <-> alpha-D-galactose-1-phosphate + UDP-glucose | cytosol | 2.7.7.12 | GALT | -
MAR08767: UTP:alpha-D-galactose-1-phosphate uridylyltransferase | alpha-D-galactose-1-phosphate + H+ + UTP -> PPi + UDP-galactose | cytosol | 2.7.7.12 | GALT | -
MAR04128: UDP-glucose 4-epimerase | UDP-galactose <-> UDP-glucose | cytosol | 5.1.3.2 | GALE | 191453, 845161
MAR04132: UDP-glucose:alpha-D-galactose-1-phosphate uridylyltransferase | galactose-1-phosphate + UDP-glucose -> glucose-1-phosphate + UDP-galactose | cytosol | 2.7.7.12 | GALT | 10993714
MAR03944: UTP:alpha-D-glucose-1-phosphate uridylyltransferase | glucose-1-phosphate + H+ + UTP -> PPi + UDP-glucose | cytosol | 2.7.7.9 | UGP2 | 223665, 4433565, 4436332, 6318818, 6320876, 8612650
MAR04303: sucrose glucohydrolase | H2O + sucrose -> fructose + glucose | extracellular | 3.2.1.10, 3.2.1.20, 3.2.1.48 | SI or GAA or GANC or MGAM | 12055199
MAR04832: 3-Ketolactose galactohydrolase | 3-keto-beta-D-galactose + glucose <-> 3-ketolactose + H2O | extracellular | 3.2.1.23 | LCT and GLB1L and GLB1 and TMPPE | 3109378
MAR04831: Lactose:(acceptor) 3-oxidoreductase | lactose + NAD+ <-> 3-ketolactose + H+ + NADH | extracellular | 1.1.99.13 | - | -
MAR04414: ATP:alpha-D-galactose 1-phosphotransferase | ATP + galactose -> ADP + galactose-1-phosphate + H+ | cytosol | 2.7.1.6 | GALK1 or GALK2 or FAM227B | 8908517
MAR04415: Lactose galactohydrolase | H2O + lactose -> galactose + glucose | extracellular | 3.2.1.23, 3.2.1.108 | LCT and GLB1L and GLB1 and TMPPE | 6786877
MAR04416: Galactosylglycerol galactohydrolase | galactosylglycerol + H2O -> galactose + glycerol | extracellular | 3.2.1.22, 3.2.1.23 | GLA or GLB1 or RPL36A | 3569296
MAR07674: UDP-alpha-D-galactose:D-glucose 4-beta-D-galactosyltransferase | glucose + UDP-galactose -> H+ + lactose + UDP | Golgi apparatus | 2.4.1.22 | B4GALT1 or B4GALT2 or LALBA | -
MAR08761: ATP:D-tagatose 6-phosphotransferase | ATP + D-tagatose -> ADP + D-tagatose-6-phosphate + H+ | cytosol | 2.7.1.3 | KHK | 33715524
MAR08762 | D-tagatose-6-phosphate <-> DHAP + glyceraldehyde | cytosol | 4.1.2.13 | ALDOC or ALDOB or ALDOA | 33715524
MAR01038: D-Tagatose 1-Phosphate D-Glyceraldehyde-3-Phosphate-Lyase | D-Tagatose 1-Phosphate <-> DHAP + glyceraldehyde | cytosol | 4.1.2.13 | ALDOB | 33715524
MAR08764 | H2O + lactose -> galactose + glucose | lysosome | 3.2.1.108 | LCT | -
MAR08766: galactitol:NADP+ 1-oxidoreductase | galactose + H+ + NADPH <-> galactitol + NADP+ | cytosol | 1.1.1.21 | AKR1B1 or AKR1B10 | -
MAR01472: Ketohexokinase (D-Tagatose) | ATP + D-tagatose -> ADP + H+ + D-Tagatose 1-Phosphate | cytosol | 2.7.1.3 | KHK | 33715524
MAR20033 | galactose -> beta-D-galactose | nucleus | 5.1.3.3 | GALM | -
MAR20034 | galactose -> beta-D-galactose | cytosol | 5.1.3.3 | GALM | -